A KEGG organism pathway
Organism: Salmonella enterica subsp. enterica serovar Typhimurium LT2 (Prokaryotes > Bacteria > Enterobacteria > Salmonella)
The steps and any description are KEGG's general ones. This genome's genes are matched to them by orthology.

Reactions
  Digalactosylceramide => Galactosylceramide. Digalactosylceramide + H2O <=> Galactosylceramide + D-Galactose (R04019, EC 3.2.1.22). Catalysed by alpha-galactosidase: melA (STM4298).
  Sulfatide => Galactosylceramide. Sulfatide + H2O <=> Galactosylceramide + Sulfate (R04856, EC 3.1.6.1). Catalysed by arylsulfatase: STM0035, STM3122.
  Glucosylceramide => N-Acylsphingosine. Glucosylceramide + H2O <=> D-Glucose + N-Acylsphingosine (R01498, EC 3.2.1.45). Catalysed by glucosylceramidase: srfJ (STM4426).
  GM4 => Galactosylceramide. Galactosylceramide + N-Acetylneuraminate <=> GM4 + H2O (R04018, EC 3.2.1.18). Catalysed by sialidase-1: nanH (STM0928).
  alpha-D-Galactosyl-(1->4)-beta-D-galactosyl-(1->4)-beta-D-glucosyl-(1<->1)-ceramide => Lactosylceramide. alpha-D-Galactosyl-(1->4)-beta-D-galactosyl-(1->4)-beta-D-glucosyl-(1<->1)-ceramide + H2O <=> D-Galactose + Lactosylceramide (R03618, EC 3.2.1.22). Catalysed by alpha-galactosidase: melA.
  GM3 => Lactosylceramide. Lactosylceramide + N-Acetylneuraminate <=> GM3 + H2O (R03491, EC 3.2.1.18). Catalysed by sialidase-1: nanH.
  D-Glucosylsphingosine => Sphingosine. D-Glucosylsphingosine + H2O <=> D-Glucose + Sphingosine (R13178, EC 3.2.1.45). Catalysed by glucosylceramidase: srfJ.

Compounds on the reference map, across all species
L-Serine; Palmitoyl-CoA; N-Acylsphingosine; Sphingosine; Ethanolamine phosphate; Sphingomyelin; Sphinganine; Sphinganine 1-phosphate; Glucosylceramide; Lactosylceramide; Psychosine; Galactosylceramide; 3-Dehydrosphinganine; Ceramide 1-phosphate; D-Glucosylsphingosine; Globoside; Lactosylceramide sulfate; Sphingosyl-phosphocholine; GM3; alpha-D-Galactosyl-(1->4)-beta-D-galactosyl-(1->4)-beta-D-glucosyl-(1<->1)-ceramide; N-Acetyl-D-galactosaminyl-(N-acetylneuraminyl)-D-galactosyl-D-glucosylceramide; D-Galactosyl-N-acetyl-D-galactosaminyl-(N-acetylneuraminyl)-D-galactosyl-D-glucosylceramide; Ceramide 2-aminoethylphosphonate; Ceramide phosphoethanolamine; Sphingosine 1-phosphate; Sulfatide; Digalactosylceramide; Digalactosylceramide sulfate; GM4; GA2; GA1; Dihydroceramide; Phytosphingosine; Phytoceramide; Gangliotriaosylceramide-II3 sulfate

This pathway is Sphingolipid metabolism - Salmonella enterica subsp. enterica serovar Typhimurium LT2.
KEGG pathway stm00600
Class: Metabolism > Lipid metabolism

Related pathways
  Glycine, serine and threonine metabolism
